Carbapenem biosynthesis - Xenorhabdus bovienii SS-2004
KEGG pathway xbo00332
Organism: Xenorhabdus bovienii SS-2004 (Prokaryotes > Bacteria > Enterobacteria > Xenorhabdus)
Derived from the reference map by orthology, which does not show that the pathway is active here.
Class: Metabolism > Biosynthesis of other secondary metabolites

Reactions:
L-Glutamate => L-Glutamyl 5-phosphate. ATP + L-Glutamate <=> ADP + L-Glutamyl 5-phosphate (R00239, EC 2.7.2.11). Catalysed by glutamate 5-kinase: proB (XBJ1_3296).
L-Glutamyl 5-phosphate => L-Glutamate 5-semialdehyde. L-Glutamate 5-semialdehyde + Orthophosphate + NADP+ <=> L-Glutamyl 5-phosphate + NADPH + H+ (R03313, EC 1.2.1.41). Catalysed by glutamate-5-semialdehyde dehydrogenase: proA (XBJ1_3295).
